output_pathwaytools_IAI1 (PaulineGHG/aucomana): fucose degradation
Organism: an organism or community that the file does not name
4 reactions and 4 genes.

1. L-fucose isomerase
   α-L-fucopyranose <-> L-fuculose  (cytosol)
   Genes: ECIAI1_2912

2. L-fuculokinase
   L-fuculose + ATP -> H+ + L-fuculose 1-phosphate + ADP  (cytosol)
   Genes: ECIAI1_2913

3. L-fuculose-1-phosphate aldolase
   L-fuculose 1-phosphate -> glycerone phosphate + (S)-lactaldehyde  (cytosol)
   Genes: ECIAI1_2910

4. L-fucose mutarotase
   α-L-fucopyranose <-> β-L-fucopyranose  (cytosol)
   Genes: ECIAI1_2914